One subsystem of Lactobacillus equi DSM 15833 = JCM 10991 (Tjmoutinho/Lactobacillus), a genome-scale metabolic model of Ligilactobacillus equi DSM 15833 = JCM 10991: 11 reactions and 6 genes.
The model file names no subsystems; reactions are grouped by the subsystem or pathway that their identifiers have in BiGG, VMH, KEGG or MetaCyc, so a group may be only a fragment of its pathway.

- ATP + PAN <-> ADP + H+ + 4-phosphopantothenate in the cytosol. ATP:pantothenate 4'-phosphotransferase (EC 2.7.1.33), encoded by 1423740_._3_._peg_._1937 or 1423740_._3_._peg_._1937.
- CTP + L-Cysteine + 4-phosphopantothenate -> PPi + CMP + 2 H+ + (R)-4'-Phosphopantothenoyl-L-cysteine in the cytosol. (R)-4'-Phosphopantothenate:L-cysteine ligase (EC 6.3.2.5), encoded by 1423740_._3_._peg_._444.
- ATP + N-Pantothenoylcysteine <-> ADP + H+ + (R)-4'-Phosphopantothenoyl-L-cysteine in the cytosol. ATP:pantothenate 4'-phosphotransferase (EC 2.7.1.33), encoded by 1423740_._3_._peg_._1937.
- H+ + (R)-4'-Phosphopantothenoyl-L-cysteine -> CO2 + Phosphopantetheine in the cytosol. N-[(R)-4'-Phosphopantothenoyl]-L-cysteine carboxy-lyase (EC 4.1.1.36), encoded by 1423740_._3_._peg_._444 and 1423740_._3_._peg_._444.
- ATP + Phosphopantetheine <-> PPi + Dephospho-CoA in the cytosol. ATP:pantetheine-4'-phosphate adenylyltransferase (EC 2.7.7.3), encoded by 1423740_._3_._peg_._659.
- ATP + Dephospho-CoA -> ADP + CoA + H+ in the cytosol. ATP:dephospho-CoA 3'-phosphotransferase (EC 2.7.1.24), encoded by 1423740_._3_._peg_._1022.
- ATP + Pantetheine <-> ADP + H+ + Phosphopantetheine in the cytosol. ATP:pantothenate 4'-phosphotransferase (EC 2.7.1.33, 2.7.1.34), encoded by 1423740_._3_._peg_._1937.
- ATP + L-Cysteine + 4-phosphopantothenate -> PPi + AMP + 2 H+ + (R)-4'-Phosphopantothenoyl-L-cysteine in the cytosol. (R)-4'-Phosphopantothenate:L-cysteine ligase (EC 6.3.2.5, 6.3.2.51), encoded by 1423740_._3_._peg_._444.
- NADP + Pantoate <-> NADPH + H+ + 2-Dehydropantoate in the cytosol. (R)-Pantoate:NADP+ 2-oxidoreductase (EC 1.1.1.169), encoded by 1423740_._3_._peg_._765 or 1423740_._3_._peg_._765.
- H2O + 3-Methyl-2-oxobutanoate + 5-10-Methylenetetrahydrofolate <-> Tetrahydrofolate + 2-Dehydropantoate in the cytosol. 5,10-Methylenetetrahydrofolate:3-methyl-2-oxobutanoate hydroxymethyltransferase (EC 2.1.2.11), encoded by 1423740_._3_._peg_._1036.
- CoA + apo-ACP -> Adenosine 3-5-bisphosphate + ACP in the cytosol. CoA:apo-[acyl-carrier-protein] pantetheinephosphotransferase (EC 2.7.8.-, 2.7.8.7), no gene assigned.

Genes: 1423740_._3_._peg_._444, 1423740_._3_._peg_._1022, 1423740_._3_._peg_._659, 1423740_._3_._peg_._1937, 1423740_._3_._peg_._765, 1423740_._3_._peg_._1036

Subsystem: Pantothenate and CoA biosynthesis